One subsystem of Aphid Buchnera Hamiltonella multi-compartment model (na423/Aphid_symbiosis), a genome-scale metabolic model of an organism or community that the file does not name: 14 reactions.

- Dodecanoyl-ACP (n-C12:0ACP) + H+ + Phosphate => acyl carrier protein + Dodecanoly-phosphate (n-C12:0) in the hamiltonella. HAMIHAM_ACPPAT120, no gene assigned.
- Dodecanoly-phosphate (n-C12:0) + Glycerol 3-phosphate => 1-dodecanoyl-sn-glycerol 3-phosphate + H+ + Phosphate in the hamiltonella. HAMIHAM_APG3PAT120, no gene assigned.
- H+ + Myristoyl-ACP (n-C14:0ACP) + Phosphate => acyl carrier protein + Tetradecanoyl-phosphate (n-C14:0) in the hamiltonella. HAMIHAM_ACPPAT140, no gene assigned.
- Glycerol 3-phosphate + Tetradecanoyl-phosphate (n-C14:0) => 1-tetradecanoyl-sn-glycerol 3-phosphate + H+ + Phosphate in the hamiltonella. HAMIHAM_APG3PAT140, no gene assigned.
- H+ + Phosphate + cis-tetradec-7-enoyl-[acyl-carrier protein] (n-C14:1) => acyl carrier protein + Tetradecanoyl-phosphate (n-C14:1) in the hamiltonella. HAMIHAM_ACPPAT141, no gene assigned.
- Glycerol 3-phosphate + Tetradecanoyl-phosphate (n-C14:1) => 1-tetradec-7-enoyl-sn-glycerol 3-phosphate + H+ + Phosphate in the hamiltonella. HAMIHAM_APG3PAT141, no gene assigned.
- H+ + Palmitoyl-ACP (n-C16:0ACP) + Phosphate => acyl carrier protein + Hexadecanoyl-phosphate (n-C16:0) in the hamiltonella. HAMIHAM_ACPPAT160, no gene assigned.
- Glycerol 3-phosphate + Hexadecanoyl-phosphate (n-C16:0) => 1-hexadecanoyl-sn-glycerol 3-phosphate + H+ + Phosphate in the hamiltonella. HAMIHAM_APG3PAT160, no gene assigned.
- H+ + cis-hexadec-9-enoyl-[acyl-carrier protein] (n-C16:1) + Phosphate => acyl carrier protein + Hexadecanoyl-phosphate (n-C16:1) in the hamiltonella. HAMIHAM_ACPPAT161, no gene assigned.
- Glycerol 3-phosphate + Hexadecanoyl-phosphate (n-C16:1) => 1-hexadec-9-enoyl-sn-glycerol 3-phosphate + H+ + Phosphate in the hamiltonella. HAMIHAM_APG3PAT161, no gene assigned.
- H+ + Octadecanoyl-ACP (n-C18:0ACP) + Phosphate => acyl carrier protein + Octadecanoyl-phosphate (n-C18:0) in the hamiltonella. HAMIHAM_ACPPAT180, no gene assigned.
- Glycerol 3-phosphate + Octadecanoyl-phosphate (n-C18:0) => 1-octadecanoyl-sn-glycerol 3-phosphate + H+ + Phosphate in the hamiltonella. HAMIHAM_APG3PAT180, no gene assigned.
- H+ + cis-octadec-11-enoyl-[acyl-carrier protein] (n-C18:1) + Phosphate => acyl carrier protein + Octadecanoyl-phosphate (n-C18:1) in the hamiltonella. HAMIHAM_ACPPAT181, no gene assigned.
- Glycerol 3-phosphate + Octadecanoyl-phosphate (n-C18:1) => 1-octadec-11-enoyl-sn-glycerol 3-phosphate + H+ + Phosphate in the hamiltonella. HAMIHAM_APG3PAT181, no gene assigned.

Subsystem: CDP-Diacylglycerol Biosynthesis